L_lactis_310 (DriesClose/Validation-PaRMMoSaHN): menaquinol-7 biosynthesis
Organism: an organism or community that the file does not name
3 reactions and 1 gene.

1. rxn04674 (rxn04674_c0), EC 2.1.1.163
   S-Adenosyl-L-methionine + Demethylphylloquinone -> H+ + S-Adenosyl-homocysteine + Vitamin K1  (cytosol)
   Genes: MAHDIM_09405

2. S-adenosylmethione:2-demthylmenaquinole methyltransferase (menaquinone 8) (rxn08130_c0), EC 2.1.1.163
   S-Adenosyl-L-methionine + 2-Demethylmenaquinol 8 -> H+ + S-Adenosyl-homocysteine + Menaquinol 8  (cytosol)
   Genes: MAHDIM_09405

3. RXN-9220 (rxn25456_c0), EC 2.1.1.163
   S-Adenosyl-L-methionine + 2-[(2E,6E,10E,14E,18E)-3,7,11,15,19,23-hexamethyltetracosa-2,6,10,14,18,22-hexaen-1-yl]naphthalene-1,4-diol -> H+ + S-Adenosyl-homocysteine + Menaquinol6  (cytosol)
   Genes: MAHDIM_09405